One subsystem of Path2Models BMID000000140968, a genome-scale metabolic model of Escherichia coli (strain 55989 / EAEC): 17 reactions and 24 genes.
The model assigns no subsystems; reactions are grouped by the KEGG pathway of their KEGG reaction, so a group may be only a fragment of its pathway. Arrows are two-way because the pipeline did not curate directions.

1. Acetyl-CoA:acetyl-CoA C-acetyltransferase, EC 2.3.1.16, 2.3.1.9
   CoA + acetoacetyl-CoA(4-) ⇌ 2 acetyl-CoA(4-)  (intracellular)
   Genes: EC55989_3121

2. 1-Deoxy-D-xylulose-5-phosphate pyruvate-lyase (carboxylating), EC 2.2.1.7
   H(+) + pyruvate + D-glyceraldehyde 3-phosphate ⇌ CO(2) + 1-deoxy-D-xylulose 5-phosphate(2-)  (intracellular)
   Genes: EC55989_0430 or MetaCyc_GJOM_434_MONOMER

3. 1-Deoxy-D-xylulose-5-phosphate isomeroreductase, EC 1.1.1.267
   H(+) + NADPH + 1-deoxy-D-xylulose 5-phosphate(2-) ⇌ 2-C-methyl-D-erythritol 4-phosphate(2-) + NADP(+)  (intracellular)
   Genes: EC55989_0167 or MetaCyc_GJOM_171_MONOMER

4. CTP: 2-C-Methyl-D-erythritol 4-phosphate cytidylyltransferase, EC 2.7.7.60
   H(+) + diphosphate(3-) + 4-CDP-2-C-methyl-D-erythritol(2-) ⇌ H(+) + 2-C-methyl-D-erythritol 4-phosphate(2-) + CTP(3-)  (intracellular)
   Genes: EC55989_3019 or MetaCyc_GJOM_3083_MONOMER

5. dimethyallyl diphosphate:NADP+ oxidoreductase, EC 1.17.1.2
   Dimethylallyl diphosphate + H2O + NADP(+) ⇌ H(+) + NADPH + 1-hydroxy-2-methyl-2-(E)-butenyl 4-diphosphate  (intracellular)
   Genes: EC55989_0028 or MetaCyc_GJOM_28_MONOMER

6. (E)-4-hydroxy-3-methylbut-2-en-1-yl-diphosphate:oxidized ferredoxin oxidoreductase (hydrating), EC 1.17.7.1
   H(+) + 2-C-methyl-D-erythritol 2,4-cyclic diphosphate(2-) + 2 reduced ferredoxin ⇌ 2 oxidized ferredoxin + H2O + 1-hydroxy-2-methyl-2-(E)-butenyl 4-diphosphate  (intracellular)
   Genes: EC55989_2800 or MetaCyc_GJOM_2855_MONOMER

7. R08210, EC 1.17.1.2
   Dimethylallyl diphosphate + H2O + NAD(+) ⇌ H(+) + NADH(2-) + 1-hydroxy-2-methyl-2-(E)-butenyl 4-diphosphate  (intracellular)
   Genes: EC55989_0028

8. isopentenyl-diphosphate:NAD(P)+ oxidoreductase, EC 1.17.1.2
   H2O + NADP(+) + Isopentenyl diphosphate ⇌ H(+) + NADPH + 1-hydroxy-2-methyl-2-(E)-butenyl 4-diphosphate  (intracellular)
   Genes: EC55989_0028 or MetaCyc_GJOM_28_MONOMER

9. isopentenyl-diphosphate:NAD+ oxidoreductase, EC 1.17.1.2
   H2O + NAD(+) + Isopentenyl diphosphate ⇌ H(+) + NADH(2-) + 1-hydroxy-2-methyl-2-(E)-butenyl 4-diphosphate  (intracellular)
   Genes: EC55989_0028

10. 2-trans,6-trans-farnesol:NADP+ 1-oxidoreductase, EC 1.1.1.216
   H(+) + (2E,6E)-farnesal + NADPH ⇌ (2E,6E)-farnesol + NADP(+)  (intracellular)

11. ATP:4-(Cytidine 5'-diphospho)-2-C-methyl-D-erythritol 2-phosphotransferase, EC 2.7.1.148
   H(+) + 4-CDP-2-C-methyl-D-erythritol 2-phosphate + ADP ⇌ 4-CDP-2-C-methyl-D-erythritol(2-) + ATP  (intracellular)
   Genes: EC55989_1304 or MetaCyc_GJOM_1328_MONOMER

12. 2-Phospho-4-(cytidine 5'-diphospho)-2-C-methyl-D-erythritol CMP-lyase (cyclizing), EC 4.6.1.12
   4-CDP-2-C-methyl-D-erythritol 2-phosphate ⇌ 2-C-methyl-D-erythritol 2,4-cyclic diphosphate(2-) + CMP  (intracellular)
   Genes: EC55989_3018 or MetaCyc_GJOM_3082_MONOMER

13. Isopentenyl-diphosphate delta3-delta2-isomerase, EC 5.3.3.2
   Dimethylallyl diphosphate ⇌ Isopentenyl diphosphate  (intracellular)
   Genes: EC55989_3175 or MetaCyc_GJOM_3243_MONOMER

14. GPPSYN-RXN, EC 2.5.1.1, 2.5.1.10, 2.5.1.29
   Dimethylallyl diphosphate + Isopentenyl diphosphate ⇌ Geranyl diphosphate + diphosphate(3-)  (intracellular)
   Genes: EC55989_0431 or MetaCyc_GJOM_435_MONOMER

15. Geranyl-diphosphate:isopentenyl-diphosphate geranyltrans-transferase, EC 2.5.1.1, 2.5.1.10, 2.5.1.29
   Geranyl diphosphate + Isopentenyl diphosphate ⇌ diphosphate(3-) + Farnesyl diphosphate  (intracellular)
   Genes: EC55989_0431 or MetaCyc_GJOM_435_MONOMER

16. (2E,6E)-farnesyl-diphosphate:isopentenyl-diphosphate cistransferase (adding 8 isopentenyl units), EC 2.5.1.31
   Farnesyl diphosphate + 8 Isopentenyl diphosphate ⇌ 8 diphosphate(3-) + Undecaprenyl diphosphate  (intracellular)
   Genes: EC55989_0168 or MetaCyc_GJOM_4816_MONOMER or MetaCyc_GJOM_172_MONOMER

17. (2E,6E)-farnesyl-diphosphate:isopentenyl-diphosphate farnesyltranstransferase (adding 5 isopentenyl units), EC 2.5.1.90
   Farnesyl diphosphate + 5 Isopentenyl diphosphate ⇌ 5 diphosphate(3-) + all-trans-Octaprenyl diphosphate  (intracellular)
   Genes: EC55989_3605 or MetaCyc_GJOM_3679_MONOMER

Genes: EC55989_3121, EC55989_0430, MetaCyc_GJOM_434_MONOMER, EC55989_0167, MetaCyc_GJOM_171_MONOMER, EC55989_3019, MetaCyc_GJOM_3083_MONOMER, EC55989_1304, MetaCyc_GJOM_1328_MONOMER, EC55989_3018, MetaCyc_GJOM_3082_MONOMER, EC55989_2800, MetaCyc_GJOM_2855_MONOMER, EC55989_0028, MetaCyc_GJOM_28_MONOMER, EC55989_3175, MetaCyc_GJOM_3243_MONOMER, EC55989_0431, MetaCyc_GJOM_435_MONOMER, EC55989_0168, MetaCyc_GJOM_4816_MONOMER, MetaCyc_GJOM_172_MONOMER, EC55989_3605, MetaCyc_GJOM_3679_MONOMER

Subsystem: Terpenoid backbone biosynthesis